One subsystem of mcapsBath (ChristianLieven/memote-m-capsulatus), a genome-scale metabolic model of an organism or community that the file does not name: 5 reactions and 8 genes.
The model file names no subsystems; reactions are grouped by the subsystem or pathway that their identifiers have in BiGG, VMH, KEGG or MetaCyc, so a group may be only a fragment of its pathway.

1. 1 AMP + 1 fumarate(2-) = 1 N(6)-(1,2-dicarboxylatoethyl)-AMP(4-)
   N(6)-(1,2-dicarboxylatoethyl)-AMP(4-) -> AMP + fumarate(2-)  (cytosol)
   Genes: MCA1784

2. Nucleoside diphosphate kinase  ATPIDP, EC 2.7.4.6
   ATP + IDP <-> ADP + ITP(3-)  (cytosol)
   Genes: MCA2886

3. Adenine phosphoribosyltransferase, EC 2.4.2.7
   5-amino-4-imidazolecarboxyamide + 5-phosphoribosyl diphosphate -> 5-amino-1-(5-phospho-D-ribosyl)imidazole-4-carboxamide(2-) + diphosphate(3-)  (cytosol)
   Genes: MCA0816 Closed in the default model.

4. AICART2, EC 6.3.4.23
   5-amino-1-(5-phospho-D-ribosyl)imidazole-4-carboxamide(2-) + ATP + formate -> ADP + 5-formamido-1-(5-phospho-D-ribosyl)imidazole-4-carboxamide(2-) + phosphate  (cytosol)
   Genes: MCA1747

5. Deoxyadenosine kinase, EC 2.7.1.145, 2.7.1.74, 2.7.1.76
   ATP + 2'-deoxyadenosine -> ADP + dAMP + H(+)  (cytosol)
   Genes: MCA0448 or MCA0827 or MCA1322 or MCA2418

Genes: MCA1784, MCA2886, MCA0816, MCA1747, MCA0448, MCA0827, MCA1322, MCA2418

Subsystem: Purine metabolism